Model Exported from COBRA Toolbox (pwendering/COMMIT): Reactions with no subsystem (part 6 of 7)
Organism: an organism or community that the file does not name
1622 reactions and 661 genes.

reaction | equation | compartment | EC | gene rule | PMID
MNXR114256_c | ATP + Bicarbonate ⇌ Carboxyphosphate + ADP | cytosol | - | Soil773|Soil773.peg.1302 or Soil773|Soil773.peg.1303 | -
MNXR114257_c | Carboxyphosphate + 2 Ammonium ⇌ carbamate + Phosphate | cytosol | - | Soil773|Soil773.peg.1302 or Soil773|Soil773.peg.1303 | -
MNXR106966_c | ATP + carbamate ⇌ Carbamoyl phosphate + ADP | cytosol | - | Soil773|Soil773.peg.1302 or Soil773|Soil773.peg.1303 | -
MNXR110930_c | Carbamoyl phosphate + N2-Acetyl-L-ornithine → H+ + N Acetyl L citrulline + Phosphate | cytosol | - | Soil773|Soil773.peg.954 | -
MNXR112547_c | H2O + N Acetyl L citrulline → L-Citrulline + Acetate | cytosol | - | Soil773|Soil773.peg.950 | -
MNXR95762_c | H2O + NAD+ + (S)-methylmalonate-semialdehyde ⇌ H+ + NADH + methylmalonate | cytosol | - | Soil773|Soil773.peg.936 | -
MNXR108133_c | CoA + methylmalonate + ATP ⇌ Diphosphate + AMP + L methylmalonyl CoA | cytosol | - | Soil773|Soil773.peg.1370 | -
MNXR138828_c | O-Succinyl-L-homoserine + Hydrogen sulfide → H+ + Succinate + L-Homocysteine | cytosol | - | Soil773|Soil773.peg.2706 | -
MNXR96994_c | H2O + L-Cysteine → 2 Ammonium + Pyruvate + hydrogen sulfide | cytosol | - | Soil773|Soil773.peg.2706 or Soil773|Soil773.peg.2760 | -
MNXR107552_c_r | L-Cysteine + O-Succinyl-L-homoserine → Succinate + D-cystathionine | cytosol | - | Soil773|Soil773.peg.2706 or Soil773|Soil773.peg.2760 | -
MNXR104384_c | H2O + O-Succinyl-L-homoserine → H+ + Ammonium + 2-Oxobutanoate + Succinate | cytosol | - | Soil773|Soil773.peg.2706 | -
MNXR142121_c | 5-Methyltetrahydrofolate + NAD+ ⇌ H+ + NADH + 5 10 Methylenetetrahydrofolate | cytosol | - | Soil773|Soil773.peg.2000 | -
MNXR106869_c | L-Valine + H2O + NADP+ ⇌ H+ + 2 Ammonium + 3-Methyl-2-oxobutanoate + NADPH | cytosol | - | Soil773|Soil773.peg.3463 | -
MNXR97134_c | D-Alanine + H2O + O2 → Ammonium + Hydrogen peroxide + Pyruvate | cytosol | - | Soil773|Soil773.peg.1466 or Soil773|Soil773.peg.2314 | -
MNXR95678_c | 2 D-Alanine + ATP → H+ + D-Alanyl-D-alanine + ADP + Phosphate | cytosol | - | Soil773|Soil773.peg.1952 | -
MNXR95675_c | H2O + D-Alanyl-D-alanine → 2 D-Alanine | cytosol | - | Soil773|Soil773.peg.44 | -
MNXR100946_c | H2O + L Kynurenine → H+ + Anthranilate + L-Alanine | cytosol | - | Soil773|Soil773.peg.1411 | -
MNXR99617_c | 2 H+ + H2O + N-Formimidoyl-L-glutamate → N-Formyl-L-glutamate + Ammonium | cytosol | - | Soil773|Soil773.peg.3481 | -
MNXR137949_c | H+ + H2O + 4-Imidazolone-5-propanoate → N Formimino L glutamate | cytosol | - | Soil773|Soil773.peg.3484 | -
MNXR139092_c | H2O + N Formimino L glutamate → N-Formyl-L-glutamate + 2 Ammonium | cytosol | - | Soil773|Soil773.peg.3481 | -
MNXR107887_c | L-Histidinol + NAD+ ⇌ H+ + NADH + L Histidinal | cytosol | - | Soil773|Soil773.peg.2810 | -
MNXR106847_c | H2O + L Histidinal + NAD+ → 2 H+ + NADH + L-Histidine | cytosol | - | Soil773|Soil773.peg.2810 | -
MNXR100030_c | H2O + L-Glutamine → Ammonium + L-Glutamate | cytosol | - | Soil773|Soil773.peg.1882 | -
MNXR99889_c | C'-(3-Indolyl)-glycerol 3-phosphate → Indole + Glyceraldehyde 3-phosphate | cytosol | - | Soil773|Soil773.peg.3499 or Soil773|Soil773.peg.3500 | -
MNXR96708_c | Chorismate → Prephenate | cytosol | - | Soil773|Soil773.peg.1350 | -
MNXR96711_c | Chorismate → 4-Hydroxybenzoate + Pyruvate | cytosol | - | Soil773|Soil773.peg.3624 | -
MNXR139517_c | 4-Hydroxybenzoate + all-trans-nonaprenyl diphosphate ⇌ Diphosphate + Nonaprenyl 4 hydroxybenzoate | cytosol | - | Soil773|Soil773.peg.2461 | -
MNXR106877_c | H+ + 4-Hydroxybenzoate → CO2 + phenol | cytosol | - | Soil773|Soil773.peg.1219 | -
MNXR113427_c | H+ + NADH + benzene + O2 ⇌ H2O + phenol + NAD+ | cytosol | - | Soil773|Soil773.peg.3380 | -
MNXR96224_c | CoA + 4-Hydroxybenzoate + ATP → Diphosphate + AMP + 4 hydroxybenoyl CoA C28H36N7O18P3S | cytosol | - | Soil773|Soil773.peg.1370 | -
MNXR119021_c | (R)-2-hydroxyglutarate + 2 an oxidized unknown electron carrier → 2-Oxoglutarate + a reduced unknown electron carrier | cytosol | - | Soil773|Soil773.peg.1576 | -
MNXR95414_c | O-Acetyl-L-serine + hydrogen selenide → H+ + Acetate + L-selenocysteine | cytosol | - | Soil773|Soil773.peg.3852 or Soil773|Soil773.peg.780 or Soil773|Soil773.peg.1217 | -
MNXR108282_c | 3 H2O + 3 NADP+ + hydrogen selenide → 5 H+ + selenite + 3 NADPH | cytosol | - | Soil773|Soil773.peg.779 or Soil773|Soil773.peg.3899 | -
MNXR95306_c | FADH2 + Trans-2-Methylbut-2-enoyl-CoA → H+ + FAD + 2-Methylbutanoyl-CoA | cytosol | - | Soil773|Soil773.peg.468 | -
MNXR101752_c | 2 H+ + 5,10-Methylenetetrahydrofolate + NADPH → 5-Methyltetrahydrofolate + NADP+ | cytosol | - | Soil773|Soil773.peg.2000 | -
MNXR114430_c | H+ + 3-(Methylthio)propanoyl-CoA + ETF-Oxidized ⇌ 3-(Methylthio)acryloyl-CoA + ETF-Reduced | cytosol | - | Soil773|Soil773.peg.232 | -
MNXR114430_c | 3-(Methylthio)propanoyl-CoA + FAD ⇌ 3-(Methylthio)acryloyl-CoA + FADH2 | cytosol | - | Soil773|Soil773.peg.232 | -
MNXR123792_c | Ubiquinone + ETF-Reduced → H+ + 2 Ubiquinol + ETF-Oxidized | cytosol | - | Soil773|Soil773.peg.2723 | -
MNXR123141_c | H+ + Isovaleryl-CoA + ETF-Oxidized → Dimethylacryloyl CoA + ETF-Reduced | cytosol | - | Soil773|Soil773.peg.468 or Soil773|Soil773.peg.3465 | -
MNXR118568_c | H+ + Octanoyl-CoA (n-C8:0CoA) + ETF-Oxidized ⇌ Trans-Oct-2-enoyl-CoA + ETF-Reduced | cytosol | - | Soil773|Soil773.peg.886 or Soil773|Soil773.peg.3465 or Soil773|Soil773.peg.2744 | -
MNXR118590_c | H+ + Dodecanoyl-CoA (n-C12:0CoA) + ETF-Oxidized ⇌ Trans-Dodec-2-enoyl-CoA + ETF-Reduced | cytosol | - | Soil773|Soil773.peg.886 or Soil773|Soil773.peg.3465 or Soil773|Soil773.peg.2744 | -
MNXR95314_c | Dodecanoyl CoA n C120CoA C33H54N7O17P3S + NAD+ ⇌ H+ + NADH + Trans-Dodec-2-enoyl-CoA | cytosol | - | Soil773|Soil773.peg.886 | -
MNXR97890_c | (S)-3-Hydroxydodecanoyl-CoA ⇌ H2O + Trans-Dodec-2-enoyl-CoA | cytosol | - | Soil773|Soil773.peg.1251 or Soil773|Soil773.peg.2887 or Soil773|Soil773.peg.975 | -
MNXR95304_c | FAD + Octanoyl-CoA (n-C8:0CoA) ⇌ FADH2 + Trans-Oct-2-enoyl-CoA | cytosol | - | Soil773|Soil773.peg.2179 or Soil773|Soil773.peg.232 or Soil773|Soil773.peg.2744 or Soil773|Soil773.peg.886 | -
MNXR97888_c | (S)-3-Hydroxyoctanoyl-CoA ⇌ H2O + Trans-Oct-2-enoyl-CoA | cytosol | - | Soil773|Soil773.peg.1251 or Soil773|Soil773.peg.2887 or Soil773|Soil773.peg.975 | -
MNXR95318_c | FADH2 + Dimethylacryloyl CoA → H+ + FAD + Isovaleryl-CoA | cytosol | - | Soil773|Soil773.peg.3465 | -
MNXR107586_c | Glutaryl-CoA + Enzyme N6-(dihydrolipoyl)lysine ⇌ CoA + S-Glutaryldihydrolipoamide | cytosol | - | Soil773|Soil773.peg.3863 | -
MNXR103352_c | H2O + L-Glutamate 5-semialdehyde + NAD+ → 2 H+ + NADH + L-Glutamate | cytosol | - | Soil773|Soil773.peg.2252 or Soil773|Soil773.peg.2930 | -
MNXR96800_c | 2 H+ + N-Carbamoylputrescine + H2O → Putrescine + CO2 + 2 Ammonium | cytosol | - | Soil773|Soil773.peg.1101 | -
MNXR95319_c | FADH2 + 2-Methylprop-2-enoyl-CoA → H+ + FAD + Isobutyryl-CoA | cytosol | - | Soil773|Soil773.peg.468 | -
MNXR138517_c | NAD+ + (1R,2S)-homoisocitrate → H+ + NADH + oxalo-glutarate | cytosol | - | Soil773|Soil773.peg.1008 or Soil773|Soil773.peg.2450 | -
MNXR102234_c | oxalo-glutarate → CO2 + 2 Oxoadipate C6H6O5 | cytosol | - | Soil773|Soil773.peg.1008 or Soil773|Soil773.peg.2450 | -
MNXR134246_c | H2O + Cystathionine → Ammonium + 2-Oxobutanoate + L-Cysteine | cytosol | - | Soil773|Soil773.peg.2706 | -
MNXR101443_c | NADP+ + L-Malate → CO2 + Pyruvate + NADPH | cytosol | - | Soil773|Soil773.peg.2169 | -
MNXR104060_c | ADP + Reduced thioredoxin → Oxidized thioredoxin + H2O + DADP | cytosol | - | Soil773|Soil773.peg.2116 or Soil773|Soil773.peg.2200 or Soil773|Soil773.peg.2344 or (Soil773|Soil773.peg.2344 and Soil773|Soil773.peg.2346) | -
MNXR104062_c | GDP + Reduced thioredoxin → Oxidized thioredoxin + H2O + DGDP | cytosol | - | Soil773|Soil773.peg.2116 or Soil773|Soil773.peg.2200 or Soil773|Soil773.peg.2344 or (Soil773|Soil773.peg.2344 and Soil773|Soil773.peg.2346) | -
MNXR104066_c | UDP + Reduced thioredoxin → Oxidized thioredoxin + H2O + DUDP | cytosol | - | Soil773|Soil773.peg.2116 or Soil773|Soil773.peg.2200 or Soil773|Soil773.peg.2344 or (Soil773|Soil773.peg.2344 and Soil773|Soil773.peg.2346) | -
MNXR104815_c | Hydrogen peroxide + Reduced thioredoxin → Oxidized thioredoxin + 2 H2O | cytosol | - | Soil773|Soil773.peg.2156 or Soil773|Soil773.peg.3116 or (Soil773|Soil773.peg.2156 and Soil773|Soil773.peg.2200) | -
MNXR95901_c | Adenosine 5'-phosphosulfate + Reduced thioredoxin → H+ + Sulfite + AMP + Oxidized thioredoxin | cytosol | - | Soil773|Soil773.peg.3856 | -
MNXR102376_c | 3'-Phosphoadenylyl sulfate + Reduced thioredoxin → H+ + Sulfite + Oxidized thioredoxin + Adenosine 3',5'-bisphosphate | cytosol | - | Soil773|Soil773.peg.3856 | -
MNXR96321_c | H2O + Adenosine 3',5'-bisphosphate → AMP + Phosphate | cytosol | - | Soil773|Soil773.peg.1682 or Soil773|Soil773.peg.1684 | -
MNXR95456_c | Adenosine + ATP → H+ + AMP + ADP | cytosol | - | Soil773|Soil773.peg.2135 or Soil773|Soil773.peg.3309 | -
MNXR95457_c | Adenosine + GTP → H+ + AMP + GDP | cytosol | - | Soil773|Soil773.peg.2135 | -
MNXR95459_c | H2O + Adenosine → Adenine + D-Ribose | cytosol | - | Soil773|Soil773.peg.534 | -
MNXR101893_c | H+ + 2-Demethylmenaquinone 8 + NADPH → NADP+ + 2-Demethylmenaquinol 8 | cytosol | - | Soil773|Soil773.peg.1330 | -
MNXR97421_c | (S)-Dihydroorotate + Menaquinone 8 → Menaquinol 8 + Orotate | cytosol | - | Soil773|Soil773.peg.863 | -
MNXR101863_c | H+ + NADH + Menaquinone 8 → Menaquinol 8 + NAD+ | cytosol | - | Soil773|Soil773.peg.1265 or Soil773|Soil773.peg.472 or (Soil773|Soil773.peg.1179 and Soil773|Soil773.peg.3735 and Soil773|Soil773.peg.3737) | -
MNXR101892_c | H+ + Menaquinone 8 + NADPH → Menaquinol 8 + NADP+ | cytosol | - | Soil773|Soil773.peg.1330 or Soil773|Soil773.peg.472 | -
MNXR95633_c | 5-amino-1-(5-phospho-D-ribosyl)imidazole + H2O → Glycolaldehyde + 0.5 O2 + 4-Amino-5-hydroxymethyl-2-methylpyrimidine + Phosphate | cytosol | - | - | -
MNXR95643_c | CO2 + 5-amino-1-(5-phospho-D-ribosyl)imidazole + H2O + ATP → 2 H+ + 5-amino-1-(5-phospho-D-ribosyl)imidazole-4-carboxylate + ADP + Phosphate | cytosol | - | Soil773|Soil773.peg.1605 | -
MNXR112343_c | UDP-N-acetylmuramoyl-L-alanyl-D-glutamyl-meso-2,6-diaminopimeloyl-D-alanyl-D-alanine + H2O → D-Alanine + UDP-N-acetylmuramoyl-L-alanyl-γ-D-glutamyl-meso-2,6-diaminopimeloyl-D-alanine | cytosol | - | Soil773|Soil773.peg.1982 or Soil773|Soil773.peg.2126 | -
MNXR123132_c | H2O + UDP-N-acetylmuramoyl-L-alanyl-γ-D-glutamyl-meso-2,6-diaminopimeloyl-D-alanine → UDP-N-acetylmuramoyl-L-alanyl-D-gamma-glutamyl-meso-2,6-diaminopimelate + D-Alanine | cytosol | - | Soil773|Soil773.peg.1756 | -
MNXR136005_c | ATP + L-alanine-D-glutamate-meso-2,6-diaminoheptanedioate + UDP-N-acetylmuramate → H+ + UDP-N-acetylmuramoyl-L-alanyl-D-gamma-glutamyl-meso-2,6-diaminopimelate + ADP + Phosphate | cytosol | - | Soil773|Soil773.peg.3308 | -
MNXR105117_c | ATP + L-alanine-D-glutamate-meso-2,6-diaminoheptanedioate-D-alanine + UDP-N-acetylmuramate → H+ + ADP + Phosphate + UDP-N-acetylmuramoyl-L-alanyl-D-gamma-glutamyl-meso-2,6-diaminopimelate-D-alanine | cytosol | - | Soil773|Soil773.peg.3308 | -
MNXR136006_c | H2O + UDP-N-acetylmuramoyl-L-alanyl-D-gamma-glutamyl-meso-2,6-diaminopimelate-D-alanine → UDP-N-acetylmuramoyl-L-alanyl-D-gamma-glutamyl-meso-2,6-diaminopimelate + D-Alanine | cytosol | - | Soil773|Soil773.peg.1756 | -
MNXR99388_c | 3 H+ + Malonyl-[acyl-carrier protein] + 2 NADPH + Decanoyl-ACP (n-C10:0ACP) → CO2 + H2O + 2 NADP+ + Dodecanoyl-ACP (n-C12:0ACP) + Acyl carrier protein | cytosol | - | (Soil773|Soil773.peg.1462 and Soil773|Soil773.peg.2585) or (Soil773|Soil773.peg.1462 and Soil773|Soil773.peg.935) | -
MNXR101327_c | H+ + Malonyl-[acyl-carrier protein] → Acetyl-ACP + CO2 | cytosol | - | Soil773|Soil773.peg.1224 or Soil773|Soil773.peg.1535 or Soil773|Soil773.peg.3613 or Soil773|Soil773.peg.3756 | -
MNXR100912_c | H+ + 2 Acetyl-ACP + 2 Malonyl-[acyl-carrier protein] → 6 Acetoacetyl-ACP + CO2 | cytosol | - | Soil773|Soil773.peg.1224 or Soil773|Soil773.peg.3751 | -
MNXR109248_c | H+ + Malonyl-[acyl-carrier protein] + Hexanoyl ACP → CO2 + 3-Oxooctanoyl-[acyl-carrier protein] + Acyl carrier protein | cytosol | - | Soil773|Soil773.peg.3885 or (Soil773|Soil773.peg.3756 and Soil773|Soil773.peg.1535) or Soil773|Soil773.peg.3751 or Soil773|Soil773.peg.1224 | -
MNXR115237_c | H+ + Malonyl-[acyl-carrier protein] + a 2,3,4-saturated fatty acyl-[acp] → CO2 + Acyl carrier protein + a 3-oxoacyl-[acp] | cytosol | - | Soil773|Soil773.peg.1535 | -
MNXR107713_c | H+ + NADPH + a 3-oxoacyl-[acp] → NADP+ + (3R)-3-Hydroxyacyl-[acyl-carrier protein] | cytosol | - | Soil773|Soil773.peg.3616 or Soil773|Soil773.peg.3753 | -
MNXR113571_c | (3R)-3-Hydroxyacyl-[acyl-carrier protein] → H2O + TRANS-D2-ENOYL-ACP | cytosol | - | Soil773|Soil773.peg.1225 or Soil773|Soil773.peg.2953 | -
MNXR115858_c | H+ + NADH + TRANS-D2-ENOYL-ACP → NAD+ + a 2,3,4-saturated fatty acyl-[acp] | cytosol | - | Soil773|Soil773.peg.2911 | -
MNXR115859_c | H+ + NADPH + TRANS-D2-ENOYL-ACP → NADP+ + a 2,3,4-saturated fatty acyl-[acp] | cytosol | - | Soil773|Soil773.peg.2476 or Soil773|Soil773.peg.718 or Soil773|Soil773.peg.1331 or Soil773|Soil773.peg.2223 | -
MNXR109245_c | H+ + Malonyl-[acyl-carrier protein] + Butyryl ACP → CO2 + 3-Oxohexanoyl-[acyl-carrier protein] + Acyl carrier protein | cytosol | - | Soil773|Soil773.peg.1535 | -
MNXR109251_c | H+ + Malonyl-[acyl-carrier protein] + Octanoyl ACP → CO2 + 3-Oxodecanoyl-[acyl-carrier protein] + Acyl carrier protein | cytosol | - | Soil773|Soil773.peg.1535 | -
MNXR109254_c | H+ + Decanoyl ACP + Malonyl-[acyl-carrier protein] → CO2 + 3-Oxododecanoyl-[acyl-carrier protein] + Acyl carrier protein | cytosol | - | Soil773|Soil773.peg.1535 | -
MNXR109257_c | H+ + Malonyl-[acyl-carrier protein] + Myristoyl ACP → CO2 + 3-Oxohexadecanoyl-[acyl-carrier protein] + Acyl carrier protein | cytosol | - | Soil773|Soil773.peg.1535 | -
MNXR103260_c | H2O + O-Phospho-L-serine → L-Serine + Phosphate | cytosol | - | Soil773|Soil773.peg.1171 | -
MNXR97816_c | 5,6-dihydrouracil + NAD+ ⇌ H+ + NADH + Uracil | cytosol | - | Soil773|Soil773.peg.3414 | -
MNXR101448_c | NADH + 2-C-methyl-D-erythritol 2,4-cyclodiphosphate → H2O + 1-hydroxy-2-methyl-2-(E)-butenyl 4-diphosphate + NAD+ | cytosol | - | Soil773|Soil773.peg.3905 | -
MNXR101449_c | H+ + 2-C-methyl-D-erythritol 2,4-cyclodiphosphate + Ferredoxin (reduced form 4:2) → Ferredoxin (oxidized form 4:2) + H2O + 1-hydroxy-2-methyl-2-(E)-butenyl 4-diphosphate | cytosol | - | Soil773|Soil773.peg.3905 | -
MNXR101451_c | 2-C-methyl-D-erythritol 2,4-cyclodiphosphate + NADPH → H2O + NADP+ + 1-hydroxy-2-methyl-2-(E)-butenyl 4-diphosphate | cytosol | - | Soil773|Soil773.peg.3905 | -
MNXR112205_c | H+ + 2-C-methyl-D-erythritol 2,4-cyclodiphosphate + 4 Reducedferredoxin → H2O + 1-hydroxy-2-methyl-2-(E)-butenyl 4-diphosphate + 4 Oxidizedferredoxin | cytosol | - | Soil773|Soil773.peg.3905 | -
MNXR138955_c | 4 H+ + O2 + 4 Ferrocytochrome C ⇌ 2 H2O + 4 Ferricytochrome c C42H52FeN8O6S2 | cytosol | - | Soil773|Soil773.peg.2250 or Soil773|Soil773.peg.2024 or Soil773|Soil773.peg.2249 or Soil773|Soil773.peg.2022 or Soil773|Soil773.peg.2021 or Soil773|Soil773.peg.2247 | -
MNXR140037_c | 4 H+ + O2 + 8 Ferrocytochrome C → 2 H2O + 4 Cytochromes-C-Oxidized | cytosol | - | Soil773|Soil773.peg.2247 or Soil773|Soil773.peg.2249 or Soil773|Soil773.peg.2250 | -
MNXR140125_c | 2 H+ + 2 Nitric oxide + 4 Ferrocytochrome C ⇌ H2O + Nitrous oxide + 2 Cytochromes-C-Oxidized | cytosol | - | Soil773|Soil773.peg.1215 | -
MNXR136759_c | 2 NO + Quinol ⇌ H2O + Nitrous oxide + Chinone | cytosol | - | Soil773|Soil773.peg.1215 | -
MNXR109419_c | H+ + NADPH + Chinone ⇌ 2 Quinol + NADP+ | cytosol | - | Soil773|Soil773.peg.472 | -
MNXR102377_c | 3'-Phosphoadenylyl sulfate + Glutaredoxin (reduced) → 2 H+ + Sulfite + Adenosine 3',5'-bisphosphate + Glutaredoxin (oxidized) | cytosol | - | Soil773|Soil773.peg.1010 or Soil773|Soil773.peg.1602 or Soil773|Soil773.peg.3856 or (Soil773|Soil773.peg.1010 and Soil773|Soil773.peg.3856) or (Soil773|Soil773.peg.1602 and Soil773|Soil773.peg.3856) | -
MNXR104061_c | ADP + Glutaredoxin (reduced) → H2O + DADP + Glutaredoxin (oxidized) | cytosol | - | Soil773|Soil773.peg.1010 or Soil773|Soil773.peg.1602 | -
MNXR104063_c | GDP + Glutaredoxin (reduced) → H2O + DGDP + Glutaredoxin (oxidized) | cytosol | - | Soil773|Soil773.peg.1010 or Soil773|Soil773.peg.1602 | -
MNXR104067_c | UDP + Glutaredoxin (reduced) → H2O + DUDP + Glutaredoxin (oxidized) | cytosol | - | Soil773|Soil773.peg.1010 or Soil773|Soil773.peg.1602 | -
MNXR97143_c | LL-2,6-Diaminoheptanedioate ⇌ Meso-2,6-Diaminoheptanedioate | cytosol | - | Soil773|Soil773.peg.2535 | -
MNXR97141_c | H+ + Meso-2,6-Diaminoheptanedioate → CO2 + L-Lysine | cytosol | - | Soil773|Soil773.peg.1811 or Soil773|Soil773.peg.47 | -
MNXR101258_c | O2 + L-Lysine → H+ + CO2 + H2O + 5-Aminopentanamide | cytosol | - | - | -
MNXR95868_c | H2O + 5-Aminopentanamide → Ammonium + 5-Aminopentanoate | cytosol | - | Soil773|Soil773.peg.3834 | -
MNXR101263_c | L-Lysine ⇌ D-Lysine | cytosol | - | - | -
MNXR122163_c | H2O + O2 + D-Lysine → Ammonium + Hydrogen peroxide + 6-Amino-2-oxohexanoate | cytosol | - | Soil773|Soil773.peg.1466 | -
MNXR101256_c | H+ + L-Lysine → CO2 + Cadaverine | cytosol | - | Soil773|Soil773.peg.1902 | -
MNXR104823_c | H2O + Thiamin monophosphate → thiamine + Phosphate | cytosol | - | Soil773|Soil773.peg.2430 or Soil773|Soil773.peg.1264 or Soil773|Soil773.peg.2172 | -
MNXR100789_c | Isocitrate → Succinate + Glyoxylate | cytosol | - | Soil773|Soil773.peg.3602 | -
MNXR100782_c | NAD+ + Isocitrate → NADH + CO2 + 2-Oxoglutarate | cytosol | - | Soil773|Soil773.peg.1008 | -
MNXR105340_c | NADP+ + Isocitrate ⇌ H+ + Oxalosuccinate + NADPH | cytosol | - | Soil773|Soil773.peg.70 | -
MNXR105305_c | H+ + Oxalosuccinate → CO2 + 2-Oxoglutarate | cytosol | - | Soil773|Soil773.peg.70 | -
MNXR123084_c | D-threo-isocitrate + NADP+ ⇌ H+ + Oxalosuccinate + NADPH | cytosol | - | Soil773|Soil773.peg.70 | -
MNXR95386_c | Citrate ⇌ H2O + Cis-Aconitate | cytosol | - | Soil773|Soil773.peg.1363 or Soil773|Soil773.peg.1364 | -
MNXR115664_c | H2O + Cis-Aconitate ⇌ D-threo-isocitrate | cytosol | - | Soil773|Soil773.peg.1364 | -
MNXR115984_c | D-threo-isocitrate + NAD+ → NADH + CO2 + 2-Oxoglutarate | cytosol | - | Soil773|Soil773.peg.1008 | -
MNXR118496_c | Citrate ⇌ D-threo-isocitrate | cytosol | - | Soil773|Soil773.peg.1364 or Soil773|Soil773.peg.1363 | -
MNXR109255_c | 2 Myristoyl ACP + NAD+ ⇌ H+ + NADH + 2 Trans-Tetradec-2-enoyl-[acyl-carrier protein] | cytosol | - | Soil773|Soil773.peg.2911 | -
MNXR109256_c | NADP+ + 2 Myristoyl ACP ⇌ H+ + 2 Trans-Tetradec-2-enoyl-[acyl-carrier protein] + NADPH | cytosol | - | Soil773|Soil773.peg.2476 or Soil773|Soil773.peg.718 or Soil773|Soil773.peg.1331 or Soil773|Soil773.peg.2223 | -
MNXR109252_c | 2 Decanoyl ACP + NAD+ ⇌ H+ + NADH + Trans-Dec-2-enoyl-[acyl-carrier protein] | cytosol | - | Soil773|Soil773.peg.2911 | -
MNXR109253_c | 2 Decanoyl ACP + NADP+ ⇌ H+ + Trans-Dec-2-enoyl-[acyl-carrier protein] + NADPH | cytosol | - | Soil773|Soil773.peg.2476 or Soil773|Soil773.peg.718 or Soil773|Soil773.peg.1331 or Soil773|Soil773.peg.2223 | -
MNXR109249_c | NAD+ + 2 Octanoyl ACP ⇌ H+ + NADH + 2 Trans-Oct-2-enoyl-[acyl-carrier protein] | cytosol | - | Soil773|Soil773.peg.2911 | -
MNXR109250_c | NADP+ + 2 Octanoyl ACP ⇌ H+ + 2 Trans-Oct-2-enoyl-[acyl-carrier protein] + NADPH | cytosol | - | Soil773|Soil773.peg.2476 or Soil773|Soil773.peg.718 or Soil773|Soil773.peg.1331 or Soil773|Soil773.peg.2223 | -
MNXR109246_c | 2 Hexanoyl ACP + NAD+ ⇌ H+ + NADH + 2 Trans-Hex-2-enoyl-[acyl-carrier protein] | cytosol | - | Soil773|Soil773.peg.2911 | -
MNXR109247_c | 2 Hexanoyl ACP + NADP+ ⇌ H+ + 2 Trans-Hex-2-enoyl-[acyl-carrier protein] + NADPH | cytosol | - | Soil773|Soil773.peg.2476 or Soil773|Soil773.peg.718 or Soil773|Soil773.peg.1331 or Soil773|Soil773.peg.2223 | -
MNXR108883_c | 2 Butyryl ACP + NAD+ ⇌ H+ + NADH + But-2-enoyl-[acyl-carrier protein] | cytosol | - | Soil773|Soil773.peg.2911 | -
MNXR108884_c | 2 Butyryl ACP + NADP+ ⇌ H+ + But-2-enoyl-[acyl-carrier protein] + NADPH | cytosol | - | Soil773|Soil773.peg.2476 or Soil773|Soil773.peg.718 or Soil773|Soil773.peg.1331 or Soil773|Soil773.peg.2223 | -
MNXR106946_c | ATP + Propionate ⇌ Propanoyl phosphate + ADP | cytosol | - | Soil773|Soil773.peg.1341 | -
MNXR142034_c | NAD+ + 3 Isopropylmalate ⇌ H+ + NADH + 3-Carboxy-4-methyl-2-oxopentanoate | cytosol | - | Soil773|Soil773.peg.2450 | -
MNXR113436_c | NAD+ + 3-Carboxy-2-hydroxy-4-methylpentanoate → NADH + CO2 + 4-Methyl-2-oxopentanoate | cytosol | - | Soil773|Soil773.peg.2450 | -
MNXR100904_c | (R)-2,3-Dihydroxy-3-methylbutanoate + NADP+ ⇌ H+ + 2 Oxo 3 hydroxyisovalerate + NADPH | cytosol | - | Soil773|Soil773.peg.2451 | -
MNXR107914_c | ALCTT ⇌ 2 Oxo 3 hydroxyisovalerate | cytosol | - | Soil773|Soil773.peg.2451 | -
MNXR134439_c | NADP+ + 2 3 Dihydroxy isovalerate ⇌ H+ + 2 Oxo 3 hydroxyisovalerate + NADPH | cytosol | - | Soil773|Soil773.peg.2451 | -
MNXR100906_c | (S)-2-Acetolactate ⇌ 2 Oxo 3 hydroxyisovalerate | cytosol | - | Soil773|Soil773.peg.2451 | -
MNXR109258_c | NAD+ + 2 hexadecanoyl acp ⇌ H+ + NADH + 2 Trans-Hexadec-2-enoyl-[acyl-carrier protein] | cytosol | - | Soil773|Soil773.peg.2911 | -
MNXR109259_c | NADP+ + 2 hexadecanoyl acp ⇌ H+ + 2 Trans-Hexadec-2-enoyl-[acyl-carrier protein] + NADPH | cytosol | - | Soil773|Soil773.peg.2476 or Soil773|Soil773.peg.718 or Soil773|Soil773.peg.1331 or Soil773|Soil773.peg.2223 | -
MNXR94877_c | (R)-3-Hydroxydodecanoyl-[acyl-carrier protein] → H2O + Trans-Dodec-2-enoyl-[acyl-carrier protein] | cytosol | - | Soil773|Soil773.peg.1225 or Soil773|Soil773.peg.2953 | -
MNXR95299_c | FAD + Dodecanoyl-CoA (n-C12:0CoA) → FADH2 + Trans-Dodec-2-enoyl-CoA | cytosol | - | Soil773|Soil773.peg.2179 or Soil773|Soil773.peg.232 or Soil773|Soil773.peg.2744 or Soil773|Soil773.peg.886 | -
MNXR99128_c | H2O + Dodecanoyl-CoA (n-C12:0CoA) → H+ + CoA + Dodecanoate (n-C12:0) | cytosol | - | Soil773|Soil773.peg.1427 | -
MNXR107368_c | H2O + L-Isoleucine + NAD+ ⇌ H+ + NADH + Ammonium + (S)-3-Methyl-2-oxopentanoate | cytosol | - | Soil773|Soil773.peg.3463 | -
MNXR97360_c | (R)-2,3-Dihydroxy-3-methylpentanoate → H2O + R 2 Oxo 3 methylpentanoate C6H9O3 | cytosol | - | - | -
MNXR100816_c | H2O + L-Isoleucine + NAD+ ⇌ H+ + NADH + Ammonium + R 2 Oxo 3 methylpentanoate C6H9O3 | cytosol | - | Soil773|Soil773.peg.3463 | -
MNXR94784_c | H+ + 2-Dehydro-D-gluconate + NADPH → D-Gluconate + NADP+ | cytosol | - | Soil773|Soil773.peg.3507 | -
MNXR95377_c | H2O + N2-Acetyl-L-ornithine → Acetate + Ornithine | cytosol | - | Soil773|Soil773.peg.950 | -
MNXR138013_c | CoA + H2O → 2 H+ + Adenosine 3',5'-bisphosphate + Pantetheine 4'-phosphate | cytosol | - | Soil773|Soil773.peg.972 | -
MNXR95450_c | AMP + ATP ⇌ 2 ADP | cytosol | - | Soil773|Soil773.peg.3309 | -
MNXR95546_c | H2O + N-Acetyl-D-glucosamine(anhydrous)N-Acetylmuramyl-tetrapeptide → N-Acetyl-D-glucosamine(anhydrous)N-Acetylmuramic acid + L-alanine-D-glutamate-meso-2,6-diaminoheptanedioate-D-alanine | cytosol | - | Soil773|Soil773.peg.2081 | -
MNXR95550_c | H2O + N-Acetyl-D-glucosamine(anhydrous)N-Acetylmuramic acid → N-Acetyl-D-glucosamine + 1,6-anhydrous-N-Acetylmuramate | cytosol | - | Soil773|Soil773.peg.2904 | -
MNXR95249_c | N-Acetyl-D-glucosamine + ATP → H+ + N-Acetyl-D-glucosamine 6-phosphate + ADP | cytosol | - | - | -
MNXR95528_c | H2O + N-Acetyl-D-glucosamine 6-phosphate → Acetate + D-Glucosamine 6-phosphate | cytosol | - | Soil773|Soil773.peg.2438 | -
MNXR95804_c | N-Acetyl-D-mannosamine 6-phosphate ⇌ N-Acetyl-D-glucosamine 6-phosphate | cytosol | - | - | -
MNXR95247_c | N-Acetyl-D-mannosamine ⇌ N-Acetyl-D-glucosamine | cytosol | - | Soil773|Soil773.peg.1894 | -
MNXR95840_c | H2O + ATP + 1,6-anhydrous-N-Acetylmuramate → H+ + ADP + N-acetylmuramate 6-phosphate | cytosol | - | Soil773|Soil773.peg.2570 | -
MNXR95273_c | H2O + N-acetylmuramate 6-phosphate → D-Lactate + N-Acetyl-D-glucosamine 6-phosphate | cytosol | - | - | -
MNXR95049_c | H2O + L-alanine-D-glutamate-meso-2,6-diaminoheptanedioate-D-alanine → D-Alanine + L-alanine-D-glutamate-meso-2,6-diaminoheptanedioate | cytosol | - | Soil773|Soil773.peg.1756 | -
MNXR95547_c | H2O + N-Acetyl-D-glucosamine(anhydrous)N-Acetylmuramyl-tetrapeptide → D-Alanine + N-Acetyl-D-glucosamine(anhydrous)N-Acetylmuramyl-tripeptide | cytosol | - | Soil773|Soil773.peg.1756 | -
MNXR95543_c | H2O + N-Acetyl-D-glucosamine(anhydrous)N-Acetylmuramyl-tripeptide → N-Acetyl-D-glucosamine(anhydrous)N-Acetylmuramic acid + L-alanine-D-glutamate-meso-2,6-diaminoheptanedioate | cytosol | - | Soil773|Soil773.peg.2081 | -
MNXR95544_c | H2O + N-Acetyl-D-glucosamine(anhydrous)N-Acetylmuramyl-tripeptide → N-Acetyl-D-glucosamine + 1,6-anhydrous-N-Acetylmuramyl-tripeptide | cytosol | - | Soil773|Soil773.peg.2904 | -
MNXR95792_c | H2O + 1,6-anhydrous-N-Acetylmuramyl-tripeptide → L-alanine-D-glutamate-meso-2,6-diaminoheptanedioate + 1,6-anhydrous-N-Acetylmuramate | cytosol | - | Soil773|Soil773.peg.2081 | -
MNXR95548_c | H2O + N-Acetyl-D-glucosamine(anhydrous)N-Acetylmuramyl-tetrapeptide → N-Acetyl-D-glucosamine + 1,6-anhydrous-N-Acetylmuramyl-tetrapeptide | cytosol | - | Soil773|Soil773.peg.2904 | -
MNXR95793_c | H2O + 1,6-anhydrous-N-Acetylmuramyl-tetrapeptide → L-alanine-D-glutamate-meso-2,6-diaminoheptanedioate-D-alanine + 1,6-anhydrous-N-Acetylmuramate | cytosol | - | Soil773|Soil773.peg.2081 | -
MNXR95794_c | H2O + 1,6-anhydrous-N-Acetylmuramyl-tetrapeptide → D-Alanine + 1,6-anhydrous-N-Acetylmuramyl-tripeptide | cytosol | - | Soil773|Soil773.peg.1756 | -
MNXR95754_c | H2O + NADP+ + Propanal → 2 H+ + Propionate (n-C3:0) + NADPH | cytosol | - | Soil773|Soil773.peg.936 | -
MNXR95805_c | N-Acetyl-D-mannosamine + ATP → H+ + N-Acetyl-D-mannosamine 6-phosphate + ADP | cytosol | - | Soil773|Soil773.peg.246 | -
MNXR95827_c | AMP + H2O → Alpha-D-Ribose 5-phosphate + Adenine | cytosol | - | Soil773|Soil773.peg.2178 | -
MNXR95858_c | H+ + 2 ATP → P1,P4-Bis(5'-adenosyl) tetraphosphate + Diphosphate | cytosol | - | Soil773|Soil773.peg.1114 | -
MNXR95856_c | P1,P4-Bis(5'-adenosyl) tetraphosphate + H2O → 2 H+ + 2 ADP | cytosol | - | Soil773|Soil773.peg.1943 | -
MNXR95940_e | H+ + L-Arginine → CO2 + Agmatine | extracellular space | - | Soil773|Soil773.peg.2586 | -
MNXR96130_c | H+ + H2O + ATP → Ammonium + ITP | cytosol | - | none (spontaneous) | -
MNXR96359_c | H+ + NADH + Benzoate + O2 → Cis-1,2-Dihydroxycyclohexa-3,5-diene-1-carboxylate + NAD+ | cytosol | - | Soil773|Soil773.peg.3380 | -
MNXR96366_c | Cis-1,2-Dihydroxycyclohexa-3,5-diene-1-carboxylate + NAD+ → NADH + CO2 + Catechol | cytosol | - | Soil773|Soil773.peg.2620 | -
MNXR109719_c | H+ + Benzoate + O2 + NADPH ⇌ Cis-1,2-Dihydroxycyclohexa-3,5-diene-1-carboxylate + NADP+ | cytosol | - | Soil773|Soil773.peg.3380 | -
MNXR96803_c | H+ + H2O + CMP → Ammonium + UMP | cytosol | - | Soil773|Soil773.peg.2795 | -
MNXR96966_c | 0.5 O2 + 2 Ferrocytochrome c C42H53FeN8O6S2 → H2O + 2 Ferricytochrome c C42H52FeN8O6S2 | cytosol | - | (Soil773|Soil773.peg.2021 and Soil773|Soil773.peg.2022 and Soil773|Soil773.peg.2024) or (Soil773|Soil773.peg.2247 and Soil773|Soil773.peg.2249 and Soil773|Soil773.peg.2250) | -
MNXR97353_c | 2 GTP → 2 Diphosphate + Cyclic diguanosine monophosphate | cytosol | - | Soil773|Soil773.peg.1148 or Soil773|Soil773.peg.1887 or Soil773|Soil773.peg.1917 or Soil773|Soil773.peg.193 or Soil773|Soil773.peg.1951 or Soil773|Soil773.peg.1952 or Soil773|Soil773.peg.2746 or Soil773|Soil773.peg.2797 or Soil773|Soil773.peg.2889 or Soil773|Soil773.peg.3063 or Soil773|Soil773.peg.870 | -
MNXR96524_c | H2O + Cyclic diguanosine monophosphate → H+ + 5-Phosphoguanylyl(3->5)guanosine | cytosol | - | Soil773|Soil773.peg.1143 or Soil773|Soil773.peg.1148 or Soil773|Soil773.peg.1659 or Soil773|Soil773.peg.193 or Soil773|Soil773.peg.2018 or Soil773|Soil773.peg.2889 or Soil773|Soil773.peg.2939 or Soil773|Soil773.peg.375 | -
MNXR101036_c | H2O + 5-Phosphoguanylyl(3->5)guanosine → H+ + 2 GMP | cytosol | - | - | -
MNXR97418_c | Ubiquinone-8 + (S)-Dihydroorotate → Ubiquinol-8 + Orotate | cytosol | - | Soil773|Soil773.peg.863 | -
MNXR97426_c | (S)-Dihydroorotate + O2 → Hydrogen peroxide + Orotate | cytosol | - | Soil773|Soil773.peg.863 | -
MNXR99130_c | H2O + Tetradecenoyl-CoA (n-C14:1CoA) → H+ + CoA + Tetradecenoate (n-C14:1) | cytosol | - | Soil773|Soil773.peg.1427 | -
MNXR99132_c | H2O + Hexadecenoyl-CoA (n-C16:1CoA) → H+ + CoA + Hexadecenoate (n-C16:1) | cytosol | - | Soil773|Soil773.peg.1427 or Soil773|Soil773.peg.2362 | -
MNXR99134_c | Octadecenoyl-CoA (n-C18:1CoA) + H2O → H+ + CoA + Octadecenoate (n-C18:1) | cytosol | - | Soil773|Soil773.peg.1427 | -
MNXR99216_c | H+ + FAD + NADPH → FADH2 + NADP+ | cytosol | - | Soil773|Soil773.peg.3858 | -
MNXR99471_c | Fe2+ + Protoporphyrin → 2 H+ + Protoheme | cytosol | - | Soil773|Soil773.peg.3425 | -
MNXR99561_e | 4 H+ + 4 Fe2+ + O2 → 4 Fe3+ + 2 H2O | extracellular space | - | Soil773|Soil773.peg.675 | -
MNXR99652_c | D-Fructose 1-phosphate + ATP → H+ + D-Fructose 1,6-bisphosphate + ADP | cytosol | - | Soil773|Soil773.peg.3092 | -
MNXR99985_c | ATP + D-Galactose ⇌ H+ + Alpha-D-Galactose 1-phosphate + ADP | cytosol | - | - | -
MNXR100413_c | H2O + Glycerophosphoglycerol → H+ + Glycerol 3-phosphate + Glycerol | cytosol | - | - | -
MNXR100136_e | H2O + Reduced glutathione → Cys-Gly + L-Glutamate | extracellular space | - | Soil773|Soil773.peg.854 | -
MNXR138491_c | H2O + GTP → H+ + Formate + 2-Amino-4-hydroxy-6-(erythro-1,2,3-trihydroxypropyl)dihydropteridine triphosphate | cytosol | - | Soil773|Soil773.peg.3389 or Soil773|Soil773.peg.905 | -
MNXR138037_c | 3 H2O + 2-Amino-4-hydroxy-6-(erythro-1,2,3-trihydroxypropyl)dihydropteridine triphosphate → 2 H+ + Dihydroneopterin + 3 Phosphate | cytosol | - | Soil773|Soil773.peg.2430 | -
MNXR138250_c | H2O + 2-Amino-4-hydroxy-6-(erythro-1,2,3-trihydroxypropyl)dihydropteridine triphosphate → H+ + Diphosphate + Dihydroneopterin monophosphate | cytosol | - | Soil773|Soil773.peg.2026 or Soil773|Soil773.peg.275 or Soil773|Soil773.peg.3669 | -
MNXR126238_c | Dihydroneopterin monophosphate + H2O → Dihydroneopterin + Phosphate | cytosol | - | Soil773|Soil773.peg.2026 or Soil773|Soil773.peg.275 or Soil773|Soil773.peg.3669 | -
MNXR100454_c | 3 H2O + GTP → 2 H+ + Diphosphate + Formate + 2 5 Diamino 6 hydroxy 4 5 phosphoribosylamino pyrimidine C9H14N5O8P | cytosol | - | Soil773|Soil773.peg.1757 | -
MNXR97430_c | H+ + H2O + 2 5 Diamino 6 hydroxy 4 5 phosphoribosylamino pyrimidine C9H14N5O8P → Ammonium + 5-Amino-6-(5'-phosphoribosylamino)uracil | cytosol | - | Soil773|Soil773.peg.1764 | -
MNXR95898_c | H+ + 5-Amino-6-(5'-phosphoribosylamino)uracil + NADPH → 5-Amino-6-(5'-phosphoribitylamino)uracil + NADP+ | cytosol | - | Soil773|Soil773.peg.1764 | -
MNXR96145_c | 5-Amino-6-(5'-phosphoribitylamino)uracil + H2O → 4-(1-D-Ribitylamino)-5-aminouracil + Phosphate | cytosol | - | - | -
MNXR100455_c | 3 H2O + GTP → 2 H+ + Diphosphate + Formate + 2,5-Diamino-6-(ribosylamino)-4-(3H)-pyrimidinone 5'-phosphate | cytosol | - | - | -
MNXR97435_c | H+ + H2O + 2,5-Diamino-6-(ribosylamino)-4-(3H)-pyrimidinone 5'-phosphate → Ammonium + 5-Amino-6-(5'-phosphoribosylamino)uracil | cytosol | - | Soil773|Soil773.peg.1764 | -
MNXR100459_c | H+ + H2O + GTP → Ammonium + XTP | cytosol | - | none (spontaneous) | -
MNXR138659_c | XTP + H2O → H+ + Diphosphate + Xanthosine 5'-phosphate | cytosol | - | Soil773|Soil773.peg.550 | -
MNXR102051_c | XTP + H2O → H+ + Diphosphate + XMP | cytosol | - | Soil773|Soil773.peg.550 | -
MNXR100544_c_2 | (S)-3-Hydroxyoctanoyl-CoA + NAD+ → H+ + NADH + 3-Oxooctanoyl-CoA | cytosol | - | Soil773|Soil773.peg.2887 or Soil773|Soil773.peg.3551 or Soil773|Soil773.peg.433 | -
MNXR100546_c_2 | (S)-3-Hydroxydodecanoyl-CoA + NAD+ → H+ + NADH + 3-Oxododecanoyl-CoA | cytosol | - | Soil773|Soil773.peg.2887 or Soil773|Soil773.peg.3551 or Soil773|Soil773.peg.433 | -
MNXR95199_c_2 | CoA + 3-Oxododecanoyl-CoA → Decanoyl-CoA (n-C10:0CoA) + Acetyl-CoA | cytosol | - | Soil773|Soil773.peg.2595 | -
MNXR95298_c | Decanoyl-CoA (n-C10:0CoA) + FAD ⇌ FADH2 + Trans-Dec-2-enoyl-CoA | cytosol | - | Soil773|Soil773.peg.2179 or Soil773|Soil773.peg.232 or Soil773|Soil773.peg.2744 or Soil773|Soil773.peg.886 | -
MNXR95312_c | Decanoyl CoA C31H50N7O17P3S + NAD+ ⇌ H+ + NADH + Trans-Dec-2-enoyl-CoA | cytosol | - | Soil773|Soil773.peg.886 | -
MNXR97889_c | H2O + Trans-Dec-2-enoyl-CoA → (S)-3-Hydroxydecanoyl-CoA | cytosol | - | Soil773|Soil773.peg.2887 or Soil773|Soil773.peg.975 or Soil773|Soil773.peg.3543 | -
MNXR100545_c_2 | (S)-3-Hydroxydecanoyl-CoA + NAD+ → H+ + NADH + 3-Oxodecanoyl-CoA | cytosol | - | Soil773|Soil773.peg.2887 or Soil773|Soil773.peg.3551 or Soil773|Soil773.peg.433 | -
MNXR95198_c_2 | CoA + 3-Oxodecanoyl-CoA → Acetyl-CoA + Octanoyl-CoA (n-C8:0CoA) | cytosol | - | Soil773|Soil773.peg.2595 | -
MNXR99140_c | H2O + Octanoyl-CoA (n-C8:0CoA) → H+ + CoA + Octanoate (n-C8:0) | cytosol | - | Soil773|Soil773.peg.1427 | -
MNXR109095_c | FAD + Decanoyl CoA C31H50N7O17P3S ⇌ FADH2 + Trans-Dec-2-enoyl-CoA | cytosol | - | Soil773|Soil773.peg.886 or Soil773|Soil773.peg.3465 or Soil773|Soil773.peg.2744 | -
MNXR99127_c | Decanoyl-CoA (n-C10:0CoA) + H2O → H+ + CoA + Decanoate (n-C10:0) | cytosol | - | Soil773|Soil773.peg.1427 | -
MNXR95200_c | CoA + 3-Oxododecanoyl-CoA → Acetyl-CoA + Decanoyl CoA C31H50N7O17P3S | cytosol | - | Soil773|Soil773.peg.3467 or Soil773|Soil773.peg.1252 | -
MNXR100549_c_2 | (S)-3-Hydroxyoctadecanoyl-CoA + NAD+ → H+ + NADH + 3-Oxooctadecanoyl-CoA | cytosol | - | Soil773|Soil773.peg.2887 or Soil773|Soil773.peg.433 | -
MNXR138514_c | ATP + D-Fructose → H+ + ADP + D-Fructose 6-phosphate | cytosol | - | Soil773|Soil773.peg.1893 | -
MNXR95196_c_2 | CoA + 3-Oxohexanoyl-CoA → Acetyl-CoA + Butanoyl-CoA | cytosol | - | Soil773|Soil773.peg.2595 or Soil773|Soil773.peg.3467 | -
MNXR101133_c | Dihydrolipoyl carrier protein LarG + NAD+ → H+ + NADH + Lipoyl carrier protein LarG | cytosol | - | - | -
MNXR138572_c | H+ + GTP + D-Mannose 1-phosphate → Diphosphate + GDP-D-mannose | cytosol | - | Soil773|Soil773.peg.1554 | -
MNXR100091_c | H2O + GDP-D-mannose → H+ + D-Mannose + GDP | cytosol | - | - | -
MNXR138046_c | D-Mannose + ATP → H+ + ADP + D-Mannose 6-phosphate | cytosol | - | - | -
MNXR138640_c | D-Mannose 1-phosphate ⇌ D-Mannose 6-phosphate | cytosol | - | Soil773|Soil773.peg.2577 | -
MNXR138573_c | H+ + GDP + D-Mannose 1-phosphate → GDP-D-mannose + Phosphate | cytosol | - | Soil773|Soil773.peg.1554 or Soil773|Soil773.peg.2701 | -
MNXR101426_e | Two linked disacharide pentapeptide murein units (uncrosslinked, middle of chain) → D-Alanine + Two disacharide linked murein units, pentapeptide crosslinked tetrapeptide (A2pm->D-ala) (middle of chain) | extracellular space | - | Soil773|Soil773.peg.1790 or Soil773|Soil773.peg.1959 or Soil773|Soil773.peg.2131 or Soil773|Soil773.peg.530 | -
MNXR101429_e | H2O + Two disacharide linked murein units, pentapeptide crosslinked tetrapeptide (A2pm->D-ala) (middle of chain) → D-Alanine + Two disacharide linked murein units, tetrapeptide corsslinked tetrapeptide (A2pm->D-ala) (middle of chain) | extracellular space | - | Soil773|Soil773.peg.1982 | -
MNXR101434_e | H2O + Two disacharide linked murein units, tetrapeptide corsslinked tetrapeptide (A2pm->D-ala) (middle of chain) → Two linked disacharide tetrapeptide murein units (uncrosslinked, middle of chain) | extracellular space | - | - | -
MNXR101612_e | H2O + Two linked disacharide tetrapeptide murein units (uncrosslinked, middle of chain) → D-Alanine + Two linked disacharide tetrapeptide and tripeptide murein units (uncrosslinked, middle of chain) | extracellular space | - | - | -
MNXR101614_e | H2O + Two linked disacharide tetrapeptide and tripeptide murein units (uncrosslinked, middle of chain) → D-Alanine + Two linked disacharide tripeptide murein units (uncrosslinked, middle of chain) | extracellular space | - | - | -
MNXR101628_e | Two linked disacharide tripeptide murein units (uncrosslinked, middle of chain) → 2 N-Acetyl-D-glucosamine(anhydrous)N-Acetylmuramyl-tripeptide | extracellular space | - | Soil773|Soil773.peg.1616 or Soil773|Soil773.peg.2128 or Soil773|Soil773.peg.2215 or Soil773|Soil773.peg.3517 | -
MNXR95543_e | H2O + N-Acetyl-D-glucosamine(anhydrous)N-Acetylmuramyl-tripeptide → N-Acetyl-D-glucosamine(anhydrous)N-Acetylmuramic acid + L-alanine-D-glutamate-meso-2,6-diaminoheptanedioate | extracellular space | - | Soil773|Soil773.peg.982 | -
MNXR101627_e | Two linked disacharide tetrapeptide and tripeptide murein units (uncrosslinked, middle of chain) → N-Acetyl-D-glucosamine(anhydrous)N-Acetylmuramyl-tetrapeptide + N-Acetyl-D-glucosamine(anhydrous)N-Acetylmuramyl-tripeptide | extracellular space | - | Soil773|Soil773.peg.1616 or Soil773|Soil773.peg.2128 or Soil773|Soil773.peg.2215 or Soil773|Soil773.peg.3517 | -